Degradation of aromatic compounds - Pontibacillus chungwhensis
KEGG pathway pchu01220
Organism: Pontibacillus chungwhensis (Prokaryotes > Bacteria > Bacilli > Pontibacillus)
Derived from the reference map by orthology, which does not show that the pathway is active here.
Class: Pathway map

Homoprotocatechuate degradation, homoprotocatechuate => 2-oxohept-3-enedioate (module M00533, partly present)
(1) 3,4-Dihydroxyphenylacetate => 2-Hydroxy-5-carboxymethylmuconate semialdehyde. Reaction R03303. No gene is listed for this step.
(2) 2-Hydroxy-5-carboxymethylmuconate semialdehyde => 5-Carboxymethyl-2-hydroxymuconate. 2-Hydroxy-5-carboxymethylmuconate semialdehyde + NAD+ + H2O <=> 5-Carboxymethyl-2-hydroxymuconate + NADH + H+ (R04418, EC 1.2.1.60). Catalysed by 5-carboxymethyl-2-hydroxymuconic-semialdehyde dehydrogenase: hpaE (QNI29_07235).
(3) 5-Carboxymethyl-2-hydroxymuconate <=> 5-Carboxy-2-oxohept-3-enedioate (R04379, EC 5.3.3.10). Catalysed by 5-carboxymethyl-2-hydroxymuconate isomerase: QNI29_07210.
(4) 5-Carboxy-2-oxohept-3-enedioate => 2-Hydroxyhepta-2,4-dienedioate. 5-Carboxy-2-oxohept-3-enedioate <=> 2-Hydroxyhepta-2,4-dienedioate + CO2 (R04380, EC 4.1.1.68). Catalysed by 5-oxopent-3-ene-1,2,5-tricarboxylate decarboxylase / 2-hydroxyhepta-2,4-diene-1,7-dioate isomerase: QNI29_07215, QNI29_07220.
(5) 2-Hydroxyhepta-2,4-dienedioate => 2-Oxohept-3-enedioate. 2-Oxohept-3-enedioate <=> 2-Hydroxyhepta-2,4-dienedioate (R04134, EC 5.3.3.-). Catalysed by 5-oxopent-3-ene-1,2,5-tricarboxylate decarboxylase / 2-hydroxyhepta-2,4-diene-1,7-dioate isomerase: QNI29_07215, QNI29_07220.

Further reactions
* Catechol => 2-Hydroxymuconate semialdehyde. Catechol + Oxygen <=> 2-Hydroxymuconate semialdehyde (R00816, EC 1.13.11.2). Catalysed by catechol 2,3-dioxygenase: QNI29_13115.
* Acetaldehyde => Acetyl-CoA. Acetaldehyde + CoA + NAD+ <=> Acetyl-CoA + NADH + H+ (R00228, EC 1.2.1.10). Catalysed by acetaldehyde dehydrogenase / alcohol dehydrogenase: adhE (QNI29_01755).
* 4-Methylcatechol => 2-Hydroxy-5-methyl-cis,cis-muconic semialdehyde. 4-Methylcatechol + Oxygen <=> 2-Hydroxy-5-methyl-cis,cis-muconic semialdehyde (R05295, EC 1.13.11.2). Catalysed by catechol 2,3-dioxygenase: QNI29_13115.
* 2-Carboxy-2,5-dihydro-5-oxofuran-2-acetate => 2-Oxo-2,3-dihydrofuran-5-acetate. 2-Carboxy-2,5-dihydro-5-oxofuran-2-acetate <=> 2-Oxo-2,3-dihydrofuran-5-acetate + CO2 (R03470, EC 4.1.1.44). Catalysed by 4-carboxymuconolactone decarboxylase: QNI29_07540.
* 2,3-Dihydroxytoluene => 2-Hydroxy-6-keto-2,4-heptadienoate. 2,3-Dihydroxytoluene + Oxygen <=> 2-Hydroxy-6-keto-2,4-heptadienoate (R04089, EC 1.13.11.2). Catalysed by catechol 2,3-dioxygenase: QNI29_13115.
* 4-Hydroxyphenylacetate => 3,4-Dihydroxyphenylacetate. 4-Hydroxyphenylacetate + Oxygen + NADH + H+ <=> 3,4-Dihydroxyphenylacetate + NAD+ + H2O (R02698, EC 1.14.14.9). Catalysed by 4-hydroxyphenylacetate 3-monooxygenase: hpaB (QNI29_02955), hpaB (QNI29_07240).
* 3-Vinylcatechol => 2-Hydroxy-6-oxoocta-2,4,7-trienoate. 3-Vinylcatechol + Oxygen <=> 2-Hydroxy-6-oxoocta-2,4,7-trienoate (R05404, EC 1.13.11.2). Catalysed by catechol 2,3-dioxygenase: QNI29_13115.
* 1-Hydroxymethylnaphthalene => 1-Naphthaldehyde. 1-Hydroxymethylnaphthalene + NAD+ <=> 1-Naphthaldehyde + NADH + H+ (R06917, EC 1.1.1.1). Catalysed by acetaldehyde dehydrogenase / alcohol dehydrogenase: adhE.
* (2-Naphthyl)methanol => 2-Naphthaldehyde. (2-Naphthyl)methanol + NAD+ <=> 2-Naphthaldehyde + NADH + H+ (R06927, EC 1.1.1.1). Catalysed by acetaldehyde dehydrogenase / alcohol dehydrogenase: adhE.
